Pathway: Microbial metabolism in diverse environments - Alicyclobacillus dauci (part 1 of 2)
KEGG pathway adau01120
Organism: Alicyclobacillus dauci (Prokaryotes > Bacteria > Bacilli > Alicyclobacillus)
Genes are placed on KEGG's reference pathway by orthology. The organism may not use every step.
Class: Pathway map

## Pentose phosphate pathway, non-oxidative phase, fructose-6P => ribose-5P (module M00007, complete in this genome)
(1) D-Fructose 6-phosphate + D-Glyceraldehyde 3-phosphate <=> D-Erythrose 4-phosphate + D-Xylulose 5-phosphate (R01067, EC 2.2.1.1). Catalysed by transketolase: tkt (NZD86_10500), tkt (NZD86_10625), tkt (NZD86_16710).
(2) D-Erythrose 4-phosphate + D-Fructose 6-phosphate <=> Sedoheptulose 7-phosphate + D-Glyceraldehyde 3-phosphate. Sedoheptulose 7-phosphate + D-Glyceraldehyde 3-phosphate <=> D-Erythrose 4-phosphate + D-Fructose 6-phosphate (R08575, EC 2.2.1.2). Catalysed by transaldolase: tal (NZD86_10485), fsa (NZD86_10620), fsa (NZD86_22430).
(3) Sedoheptulose 7-phosphate + D-Glyceraldehyde 3-phosphate <=> D-Ribose 5-phosphate + D-Xylulose 5-phosphate (R01641, EC 2.2.1.1). Catalysed by transketolase: tkt.
(4) D-Xylulose 5-phosphate <=> D-Ribulose 5-phosphate. D-Ribulose 5-phosphate <=> D-Xylulose 5-phosphate (R01529, EC 5.1.3.1). Catalysed by ribulose-phosphate 3-epimerase: rpe (NZD86_14465).
(5) D-Ribulose 5-phosphate <=> D-Ribose 5-phosphate. D-Ribose 5-phosphate <=> D-Ribulose 5-phosphate (R01056, EC 5.3.1.6). Catalysed by ribose 5-phosphate isomerase A: rpiA (NZD86_10675); ribose 5-phosphate isomerase B: rpiB (NZD86_10460), rpiB (NZD86_10495).

## Formaldehyde assimilation, ribulose monophosphate pathway (module M00345, complete in this genome)
(1) D-Ribulose 5-phosphate + Formaldehyde <=> D-arabino-Hex-3-ulose 6-phosphate (R05338, EC 4.1.2.43). Catalysed by 3-hexulose-6-phosphate synthase: hxlA (NZD86_18890), hxlA (NZD86_23130).
(2) D-arabino-Hex-3-ulose 6-phosphate <=> D-Fructose 6-phosphate (R05339, EC 5.3.1.27). Catalysed by 6-phospho-3-hexuloisomerase: hxlB (NZD86_18895), hxlB (NZD86_23125).
(3) D-Fructose 6-phosphate <=> D-Fructose 1,6-bisphosphate. ATP + D-Fructose 6-phosphate <=> ADP + D-Fructose 1,6-bisphosphate (R00756, EC 2.7.1.11). Catalysed by 6-phosphofructokinase 1: pfkA (NZD86_07950).
(4) D-Fructose 1,6-bisphosphate <=> D-Glyceraldehyde 3-phosphate. D-Fructose 1,6-bisphosphate <=> Glycerone phosphate + D-Glyceraldehyde 3-phosphate (R01068, EC 4.1.2.13). Catalysed by fructose-bisphosphate aldolase, class II: NZD86_07850; fructose-bisphosphate aldolase, class I: NZD86_07955.

## Assimilatory sulfate reduction, sulfate => H2S (module M00176, complete in this genome)
(1) Sulfate <=> Adenylyl sulfate. ATP + Sulfate <=> Diphosphate + Adenylyl sulfate (R00529, EC 2.7.7.4). Catalysed by sulfate adenylyltransferase: sat (NZD86_17830).
(2) Adenylyl sulfate <=> 3'-Phosphoadenylyl sulfate. ATP + Adenylyl sulfate <=> ADP + 3'-Phosphoadenylyl sulfate (R00509, EC 2.7.1.25). Catalysed by adenylylsulfate kinase: cysC (NZD86_22720).
(3) 3'-Phosphoadenylyl sulfate <=> Sulfite. Thioredoxin + 3'-Phosphoadenylyl sulfate <=> Thioredoxin disulfide + Sulfite + Adenosine 3',5'-bisphosphate (R02021, EC 1.8.4.8). Catalysed by phosphoadenosine phosphosulfate reductase: NZD86_04735, NZD86_21010.
(4) Sulfite <=> Hydrogen sulfide. Hydrogen sulfide + 6 Oxidized ferredoxin + 3 H2O <=> Sulfite + 6 Reduced ferredoxin + 6 H+ (R00859, EC 1.8.7.1). Catalysed by sulfite reductase (ferredoxin): NZD86_04740.

## CAM (Crassulacean acid metabolism), dark (module M00168, complete in this genome)
(1) Phosphoenolpyruvate + CO2 <=> Oxaloacetate. Orthophosphate + Oxaloacetate <=> H2O + Phosphoenolpyruvate + CO2 (R00345, EC 4.1.1.31). Catalysed by phosphoenolpyruvate carboxylase: ppc (NZD86_07945).
(2) Oxaloacetate <=> (S)-Malate. (S)-Malate + NAD+ <=> Oxaloacetate + NADH + H+ (R00342, EC 1.1.1.37). Catalysed by malate dehydrogenase: mdh (NZD86_05505), NZD86_08385.

## Reductive pentose phosphate cycle (Calvin cycle) (module M00165, partly present)
(1) CO2 + D-Ribulose 1,5-bisphosphate <=> 3-Phospho-D-glycerate. Reaction R00024. No gene is listed for this step.
(2) 3-Phospho-D-glycerate <=> 3-Phospho-D-glyceroyl phosphate. ATP + 3-Phospho-D-glycerate <=> ADP + 3-Phospho-D-glyceroyl phosphate (R01512, EC 2.7.2.3). Catalysed by phosphoglycerate kinase: NZD86_19510.
(3) 3-Phospho-D-glyceroyl phosphate <=> D-Glyceraldehyde 3-phosphate. D-Glyceraldehyde 3-phosphate + Orthophosphate + NAD+ <=> 3-Phospho-D-glyceroyl phosphate + NADH + H+ (R01061, EC 1.2.1.12, 1.2.1.59). Catalysed by glyceraldehyde 3-phosphate dehydrogenase (phosphorylating): gap (NZD86_06275); glyceraldehyde-3-phosphate dehydrogenase (NAD(P)+) (phosphorylating): gap (NZD86_06975). Alternatively: D-Glyceraldehyde 3-phosphate + Orthophosphate + NADP+ <=> 3-Phospho-D-glyceroyl phosphate + NADPH + H+ (R01063, EC 1.2.1.59). Catalysed by glyceraldehyde-3-phosphate dehydrogenase (NAD(P)+) (phosphorylating): gap.
(4) D-Glyceraldehyde 3-phosphate <=> Glycerone phosphate (R01015, EC 5.3.1.1). Catalysed by triosephosphate isomerase (TIM): tpiA (NZD86_19505).
(5) D-Glyceraldehyde 3-phosphate + Glycerone phosphate <=> D-Fructose 1,6-bisphosphate. Reaction R01068 (NZD86_07850, NZD86_07955), as in step 4 of module M00345.
(6) D-Fructose 1,6-bisphosphate <=> D-Fructose 6-phosphate. D-Fructose 1,6-bisphosphate + H2O <=> D-Fructose 6-phosphate + Orthophosphate (R00762, EC 3.1.3.11). Catalysed by fructose-1,6-bisphosphatase II: glpX (NZD86_16730).
(7) D-Fructose 6-phosphate + D-Glyceraldehyde 3-phosphate <=> D-Erythrose 4-phosphate + D-Xylulose 5-phosphate. Reaction R01067 (tkt), as in step 1 of module M00007.
(8) D-Erythrose 4-phosphate + Glycerone phosphate <=> Sedoheptulose 1,7-bisphosphate. Sedoheptulose 1,7-bisphosphate <=> Glycerone phosphate + D-Erythrose 4-phosphate (R01829, EC 4.1.2.13). Catalysed by fructose-bisphosphate aldolase, class II: NZD86_07850; fructose-bisphosphate aldolase, class I: NZD86_07955.
(9) From the product of step 7: D-Erythrose 4-phosphate + D-Fructose 6-phosphate <=> Sedoheptulose 7-phosphate + D-Glyceraldehyde 3-phosphate. Reaction R08575 (tal, fsa), as in step 2 of module M00007.
(10) From the product of step 8: Sedoheptulose 1,7-bisphosphate <=> Sedoheptulose 7-phosphate. Reaction R01845. No gene is listed for this step.
(11) Sedoheptulose 7-phosphate + D-Glyceraldehyde 3-phosphate <=> D-Ribose 5-phosphate + D-Xylulose 5-phosphate. Reaction R01641 (tkt), as in step 3 of module M00007.
(12) D-Ribose 5-phosphate <=> D-Ribulose 5-phosphate. Reaction R01056 (rpiA, rpiB), as in step 5 of module M00007.
(13) From the product of step 11: D-Xylulose 5-phosphate <=> D-Ribulose 5-phosphate. Reaction R01529 (rpe), as in step 4 of module M00007.
(14) D-Ribulose 5-phosphate <=> D-Ribulose 1,5-bisphosphate. Reaction R01523. No gene is listed for this step.

## Pentose phosphate pathway (Pentose phosphate cycle) (module M00004, partly present)
(1) beta-D-Glucose 6-phosphate <=> D-Glucono-1,5-lactone 6-phosphate. beta-D-Glucose 6-phosphate + NADP+ <=> D-Glucono-1,5-lactone 6-phosphate + NADPH + H+ (R02736, EC 1.1.1.363, 1.1.1.49). Catalysed by glucose-6-phosphate 1-dehydrogenase: zwf (NZD86_04165), zwf (NZD86_10610). Alternatively: beta-D-Glucose 6-phosphate + NAD+ <=> D-Glucono-1,5-lactone 6-phosphate + NADH + H+ (R10907, EC 1.1.1.363). Catalysed by glucose-6-phosphate 1-dehydrogenase: zwf.
(2) D-Glucono-1,5-lactone 6-phosphate <=> 6-Phospho-D-gluconate. Reaction R02035. No gene is listed for this step.
(3) 6-Phospho-D-gluconate <=> D-Ribulose 5-phosphate. 6-Phospho-D-gluconate + NADP+ <=> D-Ribulose 5-phosphate + CO2 + NADPH + H+ (R01528, EC 1.1.1.44). Catalysed by 6-phosphogluconate dehydrogenase: gnd (NZD86_10605), gnd (NZD86_22585). Alternatively: 6-Phospho-D-gluconate + NAD+ <=> D-Ribulose 5-phosphate + CO2 + NADH + H+ (R10221, EC 1.1.1.343). Catalysed by 6-phosphogluconate dehydrogenase: gnd.
(4) D-Ribulose 5-phosphate <=> D-Xylulose 5-phosphate. Reaction R01529 (rpe), as in step 4 of module M00007.
(5) From the product of step 3: D-Ribulose 5-phosphate <=> D-Ribose 5-phosphate. Reaction R01056 (rpiA, rpiB), as in step 5 of module M00007.
(6) D-Ribose 5-phosphate + D-Xylulose 5-phosphate <=> Sedoheptulose 7-phosphate + D-Glyceraldehyde 3-phosphate. Reaction R01641 (tkt), as in step 3 of module M00007.
(7) Sedoheptulose 7-phosphate + D-Glyceraldehyde 3-phosphate <=> D-Erythrose 4-phosphate + D-Fructose 6-phosphate. Reaction R08575 (tal, fsa), as in step 2 of module M00007.
(8) D-Erythrose 4-phosphate + D-Xylulose 5-phosphate <=> D-Fructose 6-phosphate + D-Glyceraldehyde 3-phosphate. Reaction R01067 (tkt), as in step 1 of module M00007.
(9) D-Fructose 6-phosphate <=> alpha-D-Glucose 6-phosphate. alpha-D-Glucose 6-phosphate <=> D-Fructose 6-phosphate (R13199, EC 5.3.1.9). Catalysed by glucose-6-phosphate isomerase: NZD86_10615.
(10) alpha-D-Glucose 6-phosphate <=> beta-D-Glucose 6-phosphate (R02739, EC 5.3.1.9). Catalysed by glucose-6-phosphate isomerase: NZD86_10615.

## Catechol meta-cleavage, catechol => acetyl-CoA / 4-methylcatechol => propanoyl-CoA (module M00569, partly present)
(1) Catechol <=> 2-Hydroxymuconate semialdehyde. Reaction R00816. No gene is listed for this step.
(2) 2-Hydroxymuconate semialdehyde <=> 2-Hydroxymuconate. 2-Hydroxymuconate semialdehyde + NAD+ + H2O <=> 2-Hydroxymuconate + NADH + H+ (R02762, EC 1.2.1.85). Catalysed by aminomuconate-semialdehyde/2-hydroxymuconate-6-semialdehyde dehydrogenase: NZD86_06120.
(3) 2-Hydroxymuconate <=> gamma-Oxalocrotonate (R03966, EC 5.3.2.6). Catalysed by 4-oxalocrotonate tautomerase: NZD86_00690, NZD86_06145.
(4) gamma-Oxalocrotonate <=> 2-Hydroxy-2,4-pentadienoate. gamma-Oxalocrotonate <=> 2-Hydroxy-2,4-pentadienoate + CO2 (R02602, EC 4.1.1.77). Catalysed by 2-oxo-3-hexenedioate decarboxylase: NZD86_00710, NZD86_06140.
(5) 2-Hydroxy-2,4-pentadienoate <=> 4-Hydroxy-2-oxopentanoate. 2-Hydroxy-2,4-pentadienoate + H2O <=> 4-Hydroxy-2-oxopentanoate (R02601, EC 4.2.1.80). Catalysed by 2-keto-4-pentenoate hydratase: NZD86_00695, NZD86_06125.
(6) 4-Hydroxy-2-oxopentanoate <=> Pyruvate + Acetaldehyde. Acetaldehyde + Pyruvate <=> 4-Hydroxy-2-oxopentanoate (R00750, EC 4.1.3.39). Catalysed by 4-hydroxy-2-oxovalerate/4-hydroxy-2-oxohexanoate aldolase: dmpG (NZD86_00705), dmpG (NZD86_06135).
(7) Acetaldehyde <=> Acetyl-CoA. Acetaldehyde + CoA + NAD+ <=> Acetyl-CoA + NADH + H+ (R00228, EC 1.2.1.10). Catalysed by acetaldehyde dehydrogenase: NZD86_00700, NZD86_06130.
(8) New starting compound: 4-Methylcatechol <=> 2-Hydroxy-5-methyl-cis,cis-muconic semialdehyde. Reaction R05295. No gene is listed for this step.
(9) 2-Hydroxy-5-methyl-cis,cis-muconic semialdehyde <=> 2-Hydroxy-5-methyl-cis,cis-muconate. 2-Hydroxy-5-methyl-cis,cis-muconic semialdehyde + NAD+ + H2O <=> 2-Hydroxy-5-methyl-cis,cis-muconate + NADH + H+ (R05353, EC 1.2.1.85). Catalysed by aminomuconate-semialdehyde/2-hydroxymuconate-6-semialdehyde dehydrogenase: NZD86_06120.
(10) 2-Hydroxy-5-methyl-cis,cis-muconate <=> 2-Oxo-5-methyl-cis-muconate (R05389, EC 5.3.2.6). Catalysed by 4-oxalocrotonate tautomerase: NZD86_00690, NZD86_06145.
(11) 2-Oxo-5-methyl-cis-muconate <=> 2-Hydroxy-cis-hex-2,4-dienoate. 2-Oxo-5-methyl-cis-muconate <=> 2-Hydroxy-cis-hex-2,4-dienoate + CO2 (R05374, EC 4.1.1.77). Catalysed by 2-oxo-3-hexenedioate decarboxylase: NZD86_00710, NZD86_06140.
(12) 2-Hydroxy-cis-hex-2,4-dienoate <=> 4-Hydroxy-2-oxohexanoic acid. Reaction R05864. No gene is listed for this step.
(13) 4-Hydroxy-2-oxohexanoic acid <=> Pyruvate + Propanal. Propanal + Pyruvate <=> 4-Hydroxy-2-oxohexanoic acid (R05298, EC 4.1.3.43). Catalysed by 4-hydroxy-2-oxovalerate/4-hydroxy-2-oxohexanoate aldolase: dmpG.
(14) Propanal <=> Propanoyl-CoA. Reaction R09097. No gene is listed for this step.

## Reductive citrate cycle (Arnon-Buchanan cycle) (module M00173, partly present)
(1) Acetyl-CoA <=> Pyruvate. Reaction R01196 or R10866. No gene is listed for this step.
(2) Pyruvate <=> Phosphoenolpyruvate. ATP + Pyruvate + Orthophosphate <=> AMP + Phosphoenolpyruvate + Diphosphate (R00206, EC 2.7.9.1). Catalysed by pyruvate, orthophosphate dikinase: ppdK (NZD86_07005).
(3) Phosphoenolpyruvate <=> Oxaloacetate. Reaction R00345 (ppc), as in step 1 of module M00168.
(4) Oxaloacetate <=> (S)-Malate. Reaction R00342 (mdh, NZD86_08385), as in step 2 of module M00168.
(5) (S)-Malate <=> Fumarate. (S)-Malate <=> Fumarate + H2O (R01082, EC 4.2.1.2). Catalysed by fumarate hydratase, class I: NZD86_19560; fumarate hydratase, class II: NZD86_16245.
(6) Fumarate <=> Succinate. Quinone + Succinate <=> Hydroquinone + Fumarate (R02164, EC 1.3.5.1). Catalysed by succinate dehydrogenase flavoprotein subunit: sdhA (NZD86_10810); succinate dehydrogenase iron-sulfur subunit: sdhB (NZD86_10815); succinate dehydrogenase cytochrome b subunit: NZD86_10805.
(7) Succinate <=> Succinyl-CoA. ATP + Succinate + CoA <=> ADP + Orthophosphate + Succinyl-CoA (R00405, EC 6.2.1.5). Catalysed by succinyl-CoA synthetase alpha subunit: sucD (NZD86_14065); succinyl-CoA synthetase beta subunit: sucC (NZD86_14070).
(8) Succinyl-CoA <=> 2-Oxoglutarate. Reaction R01197. No gene is listed for this step.
(9) 2-Oxoglutarate <=> Isocitrate. Isocitrate + NADP+ <=> 2-Oxoglutarate + CO2 + NADPH + H+ (R00267, EC 1.1.1.42). Catalysed by isocitrate dehydrogenase: icd (NZD86_05500).
(10) Isocitrate <=> cis-Aconitate. Isocitrate <=> cis-Aconitate + H2O (R01900, EC 4.2.1.3). Catalysed by aconitate hydratase: acnA (NZD86_16875).
(11) cis-Aconitate <=> Citrate. Citrate <=> cis-Aconitate + H2O (R01325, EC 4.2.1.3). Catalysed by aconitate hydratase: acnA.
(12) Citrate <=> (3S)-Citryl-CoA. Reaction R01322. No gene is listed for this step.
(13) (3S)-Citryl-CoA <=> Oxaloacetate + Acetyl-CoA. Reaction R00354. No gene is listed for this step.

## Semi-phosphorylative Entner-Doudoroff pathway, gluconate => glycerate-3P (module M00308, partly present)
(1) D-Gluconic acid <=> 2-Dehydro-3-deoxy-D-gluconate. Reaction R01538. No gene is listed for this step.
(2) 2-Dehydro-3-deoxy-D-gluconate <=> 2-Dehydro-3-deoxy-6-phospho-D-gluconate. ATP + 2-Dehydro-3-deoxy-D-gluconate <=> ADP + 2-Dehydro-3-deoxy-6-phospho-D-gluconate (R01541, EC 2.7.1.45). Catalysed by 2-dehydro-3-deoxygluconokinase: NZD86_05960.
(3) 2-Dehydro-3-deoxy-6-phospho-D-gluconate <=> D-Glyceraldehyde 3-phosphate + Pyruvate (R05605, EC 4.1.2.14). Catalysed by 2-dehydro-3-deoxyphosphogluconate aldolase / (4S)-4-hydroxy-2-oxoglutarate aldolase: NZD86_05985.
(4) D-Glyceraldehyde 3-phosphate <=> 3-Phospho-D-glyceroyl phosphate. Reaction R01061 (gap), as in step 3 of module M00165. Alternatively: Reaction R01063 (gap), as in step 3 of module M00165.
(5) 3-Phospho-D-glyceroyl phosphate <=> 3-Phospho-D-glycerate. Reaction R01512 (NZD86_19510), as in step 2 of module M00165.

## Methylcitrate cycle (module M00982, partly present)
(1) Oxaloacetate + Propanoyl-CoA <=> 2-Methylcitrate. 2-Methylcitrate + CoA <=> Propanoyl-CoA + Oxaloacetate + H2O (R00931, EC 2.3.3.5). Catalysed by 2-methylcitrate synthase: NZD86_06820.
(2) 2-Methylcitrate <=> 2-Methyl-trans-aconitate. Reaction R11263. No gene is listed for this step.
(3) 2-Methyl-trans-aconitate <=> (Z)-But-2-ene-1,2,3-tricarboxylate. Reaction R11264. No gene is listed for this step.
(4) (Z)-But-2-ene-1,2,3-tricarboxylate <=> (2S,3R)-3-Hydroxybutane-1,2,3-tricarboxylate. (2S,3R)-3-Hydroxybutane-1,2,3-tricarboxylate <=> (Z)-But-2-ene-1,2,3-tricarboxylate + H2O (R04425, EC 4.2.1.99). Catalysed by aconitate hydratase A / 2-methylisocitrate dehydratase: acnA.
(5) (2S,3R)-3-Hydroxybutane-1,2,3-tricarboxylate <=> Succinate. (2S,3R)-3-Hydroxybutane-1,2,3-tricarboxylate <=> Pyruvate + Succinate (R00409, EC 4.1.3.30). Catalysed by isocitrate/methylisocitrate lyase: aceA (NZD86_09950).
(6) Succinate <=> Fumarate. Reaction R02164 (sdhA, sdhB, NZD86_10805), as in step 6 of module M00173.
(7) Fumarate <=> (S)-Malate. Reaction R01082 (NZD86_19560, NZD86_16245), as in step 5 of module M00173.
(8) (S)-Malate <=> Oxaloacetate. Reaction R00342 (mdh, NZD86_08385), as in step 2 of module M00168. Alternatively: (S)-Malate + Quinone <=> Oxaloacetate + Hydroquinone (R00361, EC 1.1.5.4). Catalysed by malate dehydrogenase (quinone): NZD86_05135.

## Galacturonate degradation, bacteria, galacturonate => pyruvate + glyceraldehyde-3P (module M00631, partly present)
(1) D-Galacturonate <=> D-Tagaturonate. Reaction R01983. No gene is listed for this step.
(2) D-Tagaturonate <=> D-Altronate. D-Altronate + NAD+ <=> D-Tagaturonate + NADH + H+ (R02555, EC 1.1.1.58). Catalysed by tagaturonate reductase: NZD86_06035.
(3) D-Altronate <=> 2-Dehydro-3-deoxy-D-gluconate. D-Altronate <=> 2-Dehydro-3-deoxy-D-gluconate + H2O (R01540, EC 4.2.1.7). Catalysed by altronate hydrolase: NZD86_06020; altronate dehydratase small subunit: NZD86_13075; altronate dehydratase large subunit: NZD86_13080.
(4) 2-Dehydro-3-deoxy-D-gluconate <=> 2-Dehydro-3-deoxy-6-phospho-D-gluconate. Reaction R01541 (NZD86_05960), as in step 2 of module M00308.
(5) 2-Dehydro-3-deoxy-6-phospho-D-gluconate <=> Pyruvate + D-Glyceraldehyde 3-phosphate. Reaction R05605 (NZD86_05985), as in step 3 of module M00308.

## Coenzyme M biosynthesis (module M00358, partly present)
(1) Phosphoenolpyruvate <=> (2R)-O-Phospho-3-sulfolactate. (2R)-O-Phospho-3-sulfolactate <=> Sulfite + Phosphoenolpyruvate (R07476, EC 4.4.1.19). Catalysed by phosphosulfolactate synthase: NZD86_14595.
(2) (2R)-O-Phospho-3-sulfolactate <=> (2R)-3-Sulfolactate. (2R)-O-Phospho-3-sulfolactate + H2O <=> (2R)-3-Sulfolactate + Orthophosphate (R05789, EC 3.1.3.71). Catalysed by 2-phosphosulfolactate phosphatase: NZD86_17030.
(3) (2R)-3-Sulfolactate <=> 3-Sulfopyruvate. (2R)-3-Sulfolactate + NAD+ <=> 3-Sulfopyruvate + NADH + H+ (R07136, EC 1.1.1.37). Catalysed by malate dehydrogenase: mdh, NZD86_08385.
(4) 3-Sulfopyruvate <=> Sulfoacetaldehyde. Reaction R05774. No gene is listed for this step.
(5) Sulfoacetaldehyde <=> Coenzyme M. Reaction R09153. No gene is listed for this step.

## Benzoate degradation, cyclohexanecarboxylic acid =>pimeloyl-CoA (module M00540, partly present)
(1) Cyclohexane-1-carboxylate <=> Cyclohexane-1-carbonyl-CoA. Cyclohexane-1-carboxylate + CoA + ATP <=> Cyclohexane-1-carbonyl-CoA + AMP + Diphosphate (R05620, EC 6.2.1.-). Catalysed by cyclohexanecarboxylate-CoA ligase: NZD86_04975, NZD86_19025.
(2) Cyclohexane-1-carbonyl-CoA <=> Cyclohex-1-ene-1-carbonyl-CoA. Cyclohexane-1-carbonyl-CoA + Acceptor <=> Cyclohex-1-ene-1-carbonyl-CoA + Reduced acceptor (R05619, EC 1.3.-.-). Catalysed by cyclohexanecarboxyl-CoA dehydrogenase: NZD86_19040.
(3) Cyclohex-1-ene-1-carbonyl-CoA <=> 2-Hydroxycyclohexane-1-carbonyl-CoA. Reaction R05600. No gene is listed for this step.
(4) 2-Hydroxycyclohexane-1-carbonyl-CoA <=> 2-Oxocyclohexane-1-carbonyl-CoA. 2-Hydroxycyclohexane-1-carbonyl-CoA + NAD+ <=> 2-Oxocyclohexane-1-carbonyl-CoA + NADH + H+ (R05582, EC 1.1.1.-). Catalysed by 2-hydroxycyclohexanecarboxyl-CoA dehydrogenase: NZD86_19030.
(5) 2-Oxocyclohexane-1-carbonyl-CoA <=> Pimeloyl-CoA. Reaction R05592. No gene is listed for this step.

## Further reactions
- Acetyl-CoA <=> Malonyl-CoA. ATP + Acetyl-CoA + HCO3- <=> ADP + Orthophosphate + Malonyl-CoA (R00742, EC 6.4.1.2). Catalysed by acetyl-CoA carboxylase, biotin carboxylase subunit: NZD86_09680, accC (NZD86_11235); acetyl-CoA carboxylase carboxyl transferase subunit alpha: NZD86_05460; acetyl-CoA carboxylase carboxyl transferase subunit beta: accD (NZD86_05455); acetyl-CoA carboxylase biotin carboxyl carrier protein: NZD86_09685, accB (NZD86_11230).
- Propanoyl-CoA <=> (S)-Methylmalonyl-CoA. ATP + Propanoyl-CoA + HCO3- <=> ADP + Orthophosphate + (S)-Methylmalonyl-CoA (R01859, EC 6.4.1.3). Catalysed by propionyl-CoA carboxylase beta subunit: NZD86_11500.
- (R)-Methylmalonyl-CoA <=> Succinyl-CoA (R00833, EC 5.4.99.2). Catalysed by methylmalonyl-CoA mutase, N-terminal domain: NZD86_11490.
- (S)-3-Hydroxybutanoyl-CoA <=> Acetoacetyl-CoA. (S)-3-Hydroxybutanoyl-CoA + NAD+ <=> Acetoacetyl-CoA + NADH + H+ (R01975, EC 1.1.1.35). Catalysed by 3-hydroxyacyl-CoA dehydrogenase: NZD86_16085.
- Acetoacetyl-CoA <=> Acetyl-CoA. 2 Acetyl-CoA <=> CoA + Acetoacetyl-CoA (R00238, EC 2.3.1.16, 2.3.1.9). Catalysed by acetyl-CoA C-acetyltransferase: NZD86_02830, NZD86_18330, NZD86_18455, NZD86_22475; acetyl-CoA acyltransferase: NZD86_18455, NZD86_04400, NZD86_16080.
- Oxaloacetate + Acetyl-CoA <=> Citrate. Citrate + CoA <=> Acetyl-CoA + H2O + Oxaloacetate (R00351, EC 2.3.3.1, 2.3.3.5). Catalysed by citrate synthase: NZD86_06820, NZD86_08625.
- Isocitrate <=> Oxalosuccinate. Isocitrate + NADP+ <=> Oxalosuccinate + NADPH + H+ (R01899, EC 1.1.1.42). Catalysed by isocitrate dehydrogenase: icd.
- Oxalosuccinate <=> 2-Oxoglutarate. Oxalosuccinate <=> 2-Oxoglutarate + CO2 (R00268, EC 1.1.1.42). Catalysed by isocitrate dehydrogenase: icd.
- 2-Oxoglutarate <=> L-Glutamate. L-Glutamate + NADP+ + H2O <=> 2-Oxoglutarate + Ammonia + NADPH + H+ (R00248, EC 1.4.1.13). Catalysed by glutamate synthase (NADPH) large chain: NZD86_14865.
- 5-Oxopentanoate <=> Glutarate. 5-Oxopentanoate + NAD+ + H2O <=> Glutarate + NADH + H+ (R02401, EC 1.2.1.20). Catalysed by succinate-semialdehyde dehydrogenase / glutarate-semialdehyde dehydrogenase: NZD86_12755.
- Glycine <=> L-Serine. 5,10-Methylenetetrahydrofolate + Glycine + H2O <=> Tetrahydrofolate + L-Serine (R00945, EC 2.1.2.1). Catalysed by glycine hydroxymethyltransferase: NZD86_22340.
- Hydroxypyruvate <=> D-Glycerate. D-Glycerate + NAD+ <=> Hydroxypyruvate + NADH + H+ (R01388, EC 1.1.1.81). Catalysed by glyoxylate/hydroxypyruvate/2-ketogluconate reductase: NZD86_07785.
- D-Glycerate <=> 2-Phospho-D-glycerate. D-Glycerate + ATP <=> 2-Phospho-D-glycerate + ADP (R08572, EC 2.7.1.165). Catalysed by glycerate 2-kinase: NZD86_04605.
- 2-Phospho-D-glycerate <=> Phosphoenolpyruvate. 2-Phospho-D-glycerate <=> Phosphoenolpyruvate + H2O (R00658, EC 4.2.1.11). Catalysed by enolase 1/2/3: eno (NZD86_19490).
- 4-Methylbenzyl alcohol <=> p-Tolualdehyde. 4-Methylbenzyl alcohol + NAD+ <=> p-Tolualdehyde + NADH + H+ (R05282, EC 1.1.1.90). Catalysed by aryl-alcohol dehydrogenase: NZD86_03195.
- 2-Methylbenzyl alcohol <=> 2-Methylbenzaldehyde. 2-Methylbenzyl alcohol + NAD+ <=> 2-Methylbenzaldehyde + NADH + H+ (R05348, EC 1.1.1.90). Catalysed by aryl-alcohol dehydrogenase: NZD86_03195.
- 3-Methylbenzyl alcohol <=> 3-Methylbenzaldehyde. 3-Methylbenzyl alcohol + NAD+ <=> 3-Methylbenzaldehyde + NADH + H+ (R05347, EC 1.1.1.90). Catalysed by aryl-alcohol dehydrogenase: NZD86_03195.
- Phenylacetic acid <=> Phenylacetyl-CoA. ATP + Phenylacetic acid + CoA <=> AMP + Diphosphate + Phenylacetyl-CoA (R02539, EC 6.2.1.30). Catalysed by phenylacetate-CoA ligase: NZD86_12705.
- Phenylacetyl-CoA <=> 2-(1,2-Epoxy-1,2-dihydrophenyl)acetyl-CoA. Phenylacetyl-CoA + Oxygen + NADPH + H+ <=> 2-(1,2-Epoxy-1,2-dihydrophenyl)acetyl-CoA + H2O + NADP+ (R09838, EC 1.14.13.149). Catalysed by ring-1,2-phenylacetyl-CoA epoxidase subunit PaaA: paaA (NZD86_12685); ring-1,2-phenylacetyl-CoA epoxidase subunit PaaD: paaJ (NZD86_12700).
- 2-(1,2-Epoxy-1,2-dihydrophenyl)acetyl-CoA <=> 2-Oxepin-2(3H)-ylideneacetyl-CoA (R09837, EC 5.3.3.18). Catalysed by 2-(1,2-epoxy-1,2-dihydrophenyl)acetyl-CoA isomerase: NZD86_12715, NZD86_13355.
- 3-Oxo-5,6-dehydrosuberyl-CoA <=> 5-Carboxy-2-pentenoyl-CoA. 3-Oxo-5,6-dehydrosuberyl-CoA + CoA <=> 5-Carboxy-2-pentenoyl-CoA + Acetyl-CoA (R09839, EC 2.3.1.223). Catalysed by 2-(1,2-epoxy-1,2-dihydrophenyl)acetyl-CoA isomerase: NZD86_12715, NZD86_13355.
- (3S)-3-Hydroxyadipyl-CoA <=> 3-Oxoadipyl-CoA. (3S)-3-Hydroxyadipyl-CoA + NAD+ <=> 3-Oxoadipyl-CoA + NADH + H+ (R06941, EC 1.1.1.157). Catalysed by 3-hydroxybutyryl-CoA dehydrogenase: NZD86_05895, NZD86_08380, NZD86_18955, NZD86_22470.
- 3-Oxoadipyl-CoA <=> Succinyl-CoA. Succinyl-CoA + Acetyl-CoA <=> CoA + 3-Oxoadipyl-CoA (R00829, EC 2.3.1.16). Catalysed by acetyl-CoA acyltransferase: NZD86_18455, NZD86_04400, NZD86_16080.
- Acetate <=> Acetyl-CoA. ATP + Acetate + CoA <=> AMP + Diphosphate + Acetyl-CoA (R00235, EC 6.2.1.1). Catalysed by acetyl-CoA synthetase: NZD86_06200, acs (NZD86_14810).
- 10-Formyltetrahydrofolate <=> 5,10-Methenyltetrahydrofolate. 5,10-Methenyltetrahydrofolate + H2O <=> 10-Formyltetrahydrofolate + H+ (R01655, EC 3.5.4.9). Catalysed by methylenetetrahydrofolate dehydrogenase (NADP+) / methenyltetrahydrofolate cyclohydrolase: NZD86_11270, NZD86_22615.
- 5,10-Methenyltetrahydrofolate <=> 5,10-Methylenetetrahydrofolate. 5,10-Methylenetetrahydrofolate + NADP+ <=> 5,10-Methenyltetrahydrofolate + NADPH (R01220, EC 1.5.1.5). Catalysed by methylenetetrahydrofolate dehydrogenase (NADP+) / methenyltetrahydrofolate cyclohydrolase: NZD86_11270, NZD86_22615.
- Maleic acid <=> Fumarate (R01087, EC 5.2.1.1). Catalysed by maleate isomerase: NZD86_01005.
- D-Galactonate <=> 2-Dehydro-3-deoxy-D-galactonate. D-Galactonate <=> 2-Dehydro-3-deoxy-D-galactonate + H2O (R03033, EC 4.2.1.6). Catalysed by galactonate dehydratase: dgoD (NZD86_05965).
- L-Aspartate <=> 4-Phospho-L-aspartate. ATP + L-Aspartate <=> ADP + 4-Phospho-L-aspartate (R00480, EC 2.7.2.4). Catalysed by aspartate kinase: dapG (NZD86_13710), NZD86_14845.
- 4-Phospho-L-aspartate <=> L-Aspartate 4-semialdehyde. L-Aspartate 4-semialdehyde + Orthophosphate + NADP+ <=> 4-Phospho-L-aspartate + NADPH + H+ (R02291, EC 1.2.1.11). Catalysed by aspartate-semialdehyde dehydrogenase: NZD86_13715.
- 3,4-Dihydroxyphenylacetate <=> 2-Hydroxy-5-carboxymethylmuconate semialdehyde. 3,4-Dihydroxyphenylacetate + Oxygen <=> 2-Hydroxy-5-carboxymethylmuconate semialdehyde (R03303, EC 1.13.11.15). Catalysed by 3,4-dihydroxyphenylacetate 2,3-dioxygenase: NZD86_06115.
- p-Cumate <=> cis-2,3-Dihydroxy-2,3-dihydro-p-cumate. p-Cumate + Oxygen + NADH + H+ <=> cis-2,3-Dihydroxy-2,3-dihydro-p-cumate + NAD+ (R05247, EC 1.14.12.25). Catalysed by p-cumate 2,3-dioxygenase subunit alpha: NZD86_05725; p-cumate 2,3-dioxygenase subunit beta: NZD86_05730.
- 2,3-Dihydroxy-p-cumate <=> 2-Hydroxy-3-carboxy-6-oxo-7-methylocta-2,4-dienoate. 2,3-Dihydroxy-p-cumate + Oxygen <=> 2-Hydroxy-3-carboxy-6-oxo-7-methylocta-2,4-dienoate (R05248, EC 1.13.11.-). Catalysed by 2,3-dihydroxy-p-cumate/2,3-dihydroxybenzoate 3,4-dioxygenase: NZD86_05715.
- 3-Oxopropanoate <=> Acetyl-CoA. 3-Oxopropanoate + CoA + NAD+ <=> Acetyl-CoA + CO2 + NADH + H+ (R00705, EC 1.2.1.18, 1.2.1.27). Catalysed by malonate-semialdehyde dehydrogenase (acetylating) / methylmalonate-semialdehyde dehydrogenase: NZD86_05665.
- 3-Oxopropanoate <=> Acetyl-CoA. 3-Oxopropanoate + CoA + NADP+ <=> Acetyl-CoA + CO2 + NADPH + H+ (R00706, EC 1.2.1.18). Catalysed by malonate-semialdehyde dehydrogenase (acetylating) / methylmalonate-semialdehyde dehydrogenase: NZD86_05665.
- Carbazole <=> 2'-Aminobiphenyl-2,3-diol. Carbazole + Oxygen + NADH + H+ <=> 2'-Aminobiphenyl-2,3-diol + NAD+ (R05414, EC 1.14.12.22). Catalysed by carbazole 1,9a-dioxygenase ferredoxin component: NZD86_16295.
